AGORA2 Capnocytophaga sp oral taxon 335 str F0486: Ubiquinone and other terpenoid-quinone biosynthesis
Organism: Capnocytophaga sp oral taxon 335 str F0486
19 reactions and 5 genes.

- chorismate -> 4-hydroxybenzoate + Pyruvate in the cytosol. Chorismate pyruvate lyase (EC 4.1.3.40), no gene assigned. MetaNetX MNXR1161.
- 4-hydroxybenzoate + all-trans-Octaprenyl diphosphate -> 3-Octaprenyl-4-hydroxybenzoate + Diphosphate in the cytosol. Hydroxybenzoate octaprenyltransferase (EC 2.5.1.39), no gene assigned. MetaNetX MNXR55621.
- 3-Octaprenyl-4-hydroxybenzoate + H+ -> 2-Octaprenylphenol + CO2 in the cytosol. Octaprenyl-hydroxybenzoate decarboxylase (EC 4.1.1.-), no gene assigned. MetaNetX MNXR3978.
- 2-Octaprenylphenol + 2 ATP + 3 H2O + NAD+ -> 2-Octaprenyl-6-hydroxyphenol + 2 ADP + 3 H+ + NADH + 2 phosphate in the cytosol. 2-Octaprenylphenol hydroxylase (anaerobic), no gene assigned. MetaNetX MNXR3981.
- 2-Octaprenyl-6-hydroxyphenol + S-Adenosyl-L-methionine -> 2-Octaprenyl-6-methoxyphenol + S-Adenosyl-L-homocysteine + H+ in the cytosol. 2-octaprenyl-6-hydroxyphenol methylase (EC 2.1.1.222, 2.1.1.64), no gene assigned. MetaNetX MNXR3953.
- 2-Octaprenyl-6-methoxyphenol + 2 ATP + 3 H2O + NAD+ -> 2-Octaprenyl-6-methoxy-1,4-benzoquinol + 2 ADP + 3 H+ + NADH + 2 phosphate in the cytosol. 2-octaprenyl-6-methoxyphenol hydroxylase (anaerobic) (EC 1.14.13.-), no gene assigned.
- 2-Octaprenyl-6-methoxy-1,4-benzoquinol + S-Adenosyl-L-methionine -> 2-Octaprenyl-3-methyl-6-methoxy- 1,4-benzoquinol + S-Adenosyl-L-homocysteine + H+ in the cytosol. 2-Octaprenyl-6-methoxy-benzoquinol methylase (EC 2.1.1.201), no gene assigned. MetaNetX MNXR69584.
- 2-Octaprenyl-3-methyl-6-methoxy- 1,4-benzoquinol + 2 ATP + 3 H2O + NAD+ -> 2-Octaprenyl-3-methyl-5-hydroxy-6-methoxy-1,4-benzoquinol + 2 ADP + 3 H+ + NADH + 2 phosphate in the cytosol. 2-Octaprenyl-3-methyl-6-methoxy-1,4-benzoquinol hydroxylase (anaerobic) (EC 1.14.13.-), no gene assigned. MetaNetX MNXR69587.
- 2-Octaprenyl-3-methyl-5-hydroxy-6-methoxy-1,4-benzoquinol + S-Adenosyl-L-methionine -> S-Adenosyl-L-homocysteine + H+ + Ubiquinol-8 in the cytosol. 3-Dimethylubiquinonol 3-methyltransferase (EC 2.1.1.64), no gene assigned. MetaNetX MNXR1632.
- S-Adenosyl-L-homocysteine + H+ + Menaquinone 7 -> 2-Demethylmenaquinone 7 + S-Adenosyl-L-methionine in the cytosol. S-adenosylmethione:2-demthylmenaquinone methyltransferase (menaquinone 7), reversed (EC 2.1.1.163), no gene assigned. MetaNetX MNXR81103.
- 2-Demethylmenaquinone 7 + CO2 + NADH + Diphosphate -> 1,4-Dihydroxy-2-naphthoate + all-trans-Heptaprenyl diphosphate + NAD+ in the cytosol. 1,4-dihydroxy-2-naphthoate polyprenyltransferase (EC 2.5.1.74), no gene assigned. MetaNetX MNXR79883.
- 1,4-Dihydroxy-2-naphthoate + H+ + all-trans-Octaprenyl diphosphate -> 2-Demethylmenaquinol 8 + CO2 + Diphosphate in the cytosol. 1,4-dihydroxy-2-naphthoate octaprenyltransferase (EC 2.5.1.74), no gene assigned. MetaNetX MNXR55224.
- 2-Demethylmenaquinol 8 + S-Adenosyl-L-methionine -> S-Adenosyl-L-homocysteine + H+ + Menaquinol 8 in the cytosol. S-adenosylmethione:2-demthylmenaquinole methyltransferase (menaquinone 8) (EC 2.1.1.163), no gene assigned. MetaNetX MNXR710.
- chorismate <-> Isochorismate in the cytosol. isochorismate synthase (EC 5.4.99.6), encoded by HMPREF1320_RS08950. MetaNetX MNXR3070.
- 2-Oxoglutarate + H+ + Isochorismate -> 2-Succinyl-5-enolpyruvyl-6-hydroxy-3-cyclohexene-1-carboxylate + CO2 in the cytosol. 2-succinyl-5-enolpyruvyl-6-hydroxy-3-cyclohexene-1-carboxylic-acid synthase (EC 2.2.1.9), encoded by HMPREF1320_RS01515. MetaNetX MNXR57284.
- 2-Succinyl-6-hydroxy-2,4-cyclohexadiene-1-carboxylate -> H2O + o-Succinylbenzoate in the cytosol. O-succinylbenzoate-CoA synthase (EC 4.2.1.-), encoded by HMPREF1320_RS04090. MetaNetX MNXR4945.
- ATP + CoA + o-Succinylbenzoate -> AMP + Diphosphate + O-Succinylbenzoyl-CoA in the cytosol. o-succinylbenzoate-CoA ligase (EC 6.2.1.26), encoded by HMPREF1320_RS03960. MetaNetX MNXR4944.
- H+ + O-Succinylbenzoyl-CoA -> 1,4-Dihydroxy-2-naphthoyl-CoA + H2O in the cytosol. 1,4-dihydroxy-2-naphthoyl-CoA synthase, encoded by HMPREF1320_RS02200.
- O-Succinylbenzoyl-CoA -> CoA + 1,4-Dihydroxy-2-naphthoate in the cytosol. naphthoate synthase (EC 4.1.3.36), encoded by HMPREF1320_RS02200. MetaNetX MNXR3857.

Genes: HMPREF1320_RS02200, HMPREF1320_RS08950, HMPREF1320_RS01515, HMPREF1320_RS03960, HMPREF1320_RS04090